Lactobacillus reuteri strain KLR1004 (Tjmoutinho/Lactobacillus): Lysine degradation
Organism: Limosilactobacillus reuteri
3 reactions and 3 genes.
The model file names no subsystems; reactions are grouped by the subsystem or pathway that their identifiers have in BiGG, VMH, KEGG or MetaCyc, so a group may be only a fragment of its pathway.

1. 6-Amino-2-oxohexanoate cyclation
   2-Oxo-6-aminocaproate → H2O + H+ + delta1-Piperideine-2-carboxylate  (cytosol)

2. D-2,6-Diaminohexanoic acid 5,6-aminomutase, EC 5.4.3.4
   D-Lysine ⇌ 2,5-Diaminohexanoate  (cytosol)
   Genes: 1598_._295_._peg_._1672

3. N2-(D-1-carboxylethyl)-L-lysine:NADP+ oxidoreductase (L-lysine-forming), EC 1.5.1.16
   H2O + NADP + Lysopine ⇌ NADPH + Pyruvate + L-Lysine + H+  (cytosol)
   Genes: 1598_._295_._peg_._1301 or 1598_._295_._peg_._1998

Genes: 1598_._295_._peg_._1672, 1598_._295_._peg_._1301, 1598_._295_._peg_._1998